One subsystem of filtered-Reactions.tbl (DriesClose/Validation-PaRMMoSaHN), a genome-scale metabolic model of an organism or community that the file does not name: 7 reactions and 5 genes.

- H+ + Octanoyl-ACP + Malonyl-acyl-carrierprotein- → CO2 + 3-oxodecanoyl-acp + ACP in the cytosol. Octanoyl-[acyl-carrier protein]:malonyl-[acyl-carrier-protein] C-acyltransferase (decarboxylating) (EC 2.3.1.179, 2.3.1.41), encoded by BCPNCO_10345 or BCPNCO_18235 or BCPNCO_18245 or BCPNCO_18260 or BCPNCO_19560. KEGG R04960; MetaNetX MNXR109251.
- H+ + Myristoyl-ACP + Malonyl-acyl-carrierprotein- → CO2 + 3-oxohexadecanoyl-acp + ACP in the cytosol. Tetradecanoyl-[acyl-carrier protein]:malonyl-[acyl-carrier-protein] C-acyltransferase (decarboxylating) (EC 2.3.1.179, 2.3.1.41), encoded by BCPNCO_10345 or BCPNCO_18235 or BCPNCO_18245 or BCPNCO_18260 or BCPNCO_19560. KEGG R04968; MetaNetX MNXR109257.
- H+ + Dodecanoyl-ACP + Malonyl-acyl-carrierprotein- → CO2 + 3-oxotetradecanoyl-acp + ACP in the cytosol. dodecanoyl-[acyl-carrier-protein]:malonyl-[acyl-carrier-protein] C-acyltransferase (decarboxylating) (EC 2.3.1.179, 2.3.1.41), encoded by BCPNCO_10345 or BCPNCO_18235 or BCPNCO_18245 or BCPNCO_18260 or BCPNCO_19560. KEGG R04726; MetaNetX MNXR109082.
- H+ + Butyryl-ACP + Malonyl-acyl-carrierprotein- → CO2 + 3-Oxohexanoyl-[acp] + ACP in the cytosol. butyryl-[acyl-carrier protein]:malonyl-[acyl-carrier-protein] C-acyltransferase (decarboxylating) (EC 2.3.1.179, 2.3.1.41), encoded by BCPNCO_10345 or BCPNCO_18235 or BCPNCO_18245 or BCPNCO_18260 or BCPNCO_19560. KEGG R04952; MetaNetX MNXR109245.
- H+ + Malonyl-acyl-carrierprotein- + Acetyl-ACP → CO2 + Acetoacetyl-ACP + ACP in the cytosol. Acyl-[acyl-carrier-protein]:malonyl-[acyl-carrier-protein] C-acyltransferase (decarboxylating) (EC 2.3.1.179, 2.3.1.41), encoded by BCPNCO_10345 or BCPNCO_18235 or BCPNCO_18245 or BCPNCO_18260 or BCPNCO_19560. KEGG R04355; MetaNetX MNXR100912.
- H+ + Decanoyl-ACP + Malonyl-acyl-carrierprotein- → CO2 + 3-oxododecanoyl-acp + ACP in the cytosol. Decanoyl-[acyl-carrier protein]:malonyl-[acyl-carrier-protein] C-acyltransferase (decarboxylating) (EC 2.3.1.179, 2.3.1.41), encoded by BCPNCO_10345 or BCPNCO_18235 or BCPNCO_18245 or BCPNCO_18260 or BCPNCO_19560. KEGG R04963; MetaNetX MNXR109254.
- H+ + Hexanoyl-ACP + Malonyl-acyl-carrierprotein- → CO2 + 3-oxooctanoyl-acp + ACP in the cytosol. hexanoyl-[acyl-carrier protein]:malonyl-[acyl-carrier-protein] C-acyltransferase (decarboxylating) (EC 2.3.1.179, 2.3.1.41), encoded by BCPNCO_10345 or BCPNCO_18235 or BCPNCO_18245 or BCPNCO_18260 or BCPNCO_19560. KEGG R04957; MetaNetX MNXR109248.

Genes: BCPNCO_10345, BCPNCO_18235, BCPNCO_18245, BCPNCO_18260, BCPNCO_19560

Subsystem: petroselinate biosynthesis